Carnitine shuttle (endoplasmic reticular) in Homo sapiens (part 2 of 2)
Subsystem of ecModel_batch (SysBioChalmers/EnzymeConstrained_humanModels), a genome-scale metabolic model of Homo sapiens. It holds 311 reactions and 7 genes.

170. HMR_2919
   hexacosenoylcarnitine [endoplasmic reticulum] + L-carnitine [cytosol] -> hexacosenoylcarnitine [cytosol] + L-carnitine [endoplasmic reticulum]
   Genes: SLC22A5

171. (reversible)
   hexacosenoylcarnitine [cytosol] + L-carnitine [endoplasmic reticulum] -> hexacosenoylcarnitine [endoplasmic reticulum] + L-carnitine [cytosol]
   Genes: SLC22A5

172. (No1)
   CoA [endoplasmic reticulum] + hexacosenoylcarnitine [endoplasmic reticulum] + 7.215e-06 prot_P43155 [extracellular] -> hexacosenoyl-CoA [endoplasmic reticulum] + L-carnitine [endoplasmic reticulum]
   Genes: CRAT

173. (reversible) (No1)
   hexacosenoyl-CoA [endoplasmic reticulum] + L-carnitine [endoplasmic reticulum] + 7.215e-06 prot_P43155 [extracellular] -> CoA [endoplasmic reticulum] + hexacosenoylcarnitine [endoplasmic reticulum]
   Genes: CRAT

174. (No1)
   (9E)-tetradecenoyl-CoA [endoplasmic reticulum] + L-carnitine [endoplasmic reticulum] + 7.215e-06 prot_P43155 [extracellular] -> CoA [endoplasmic reticulum] + tetradecenoylcarnitine(5) [endoplasmic reticulum]
   Genes: CRAT

175. (reversible) (No1)
   CoA [endoplasmic reticulum] + tetradecenoylcarnitine(5) [endoplasmic reticulum] + 7.215e-06 prot_P43155 [extracellular] -> (9E)-tetradecenoyl-CoA [endoplasmic reticulum] + L-carnitine [endoplasmic reticulum]
   Genes: CRAT

176. (No1)
   (7Z)-tetradecenoyl-CoA [endoplasmic reticulum] + L-carnitine [endoplasmic reticulum] + 7.215e-06 prot_P43155 [extracellular] -> CoA [endoplasmic reticulum] + tetradecenoylcarnitine(7) [endoplasmic reticulum]
   Genes: CRAT

177. (reversible) (No1)
   CoA [endoplasmic reticulum] + tetradecenoylcarnitine(7) [endoplasmic reticulum] + 7.215e-06 prot_P43155 [extracellular] -> (7Z)-tetradecenoyl-CoA [endoplasmic reticulum] + L-carnitine [endoplasmic reticulum]
   Genes: CRAT

178. (No1)
   5-tetradecenoyl-CoA [endoplasmic reticulum] + L-carnitine [endoplasmic reticulum] + 7.215e-06 prot_P43155 [extracellular] -> CoA [endoplasmic reticulum] + tetradecenoylcarnitine(9) [endoplasmic reticulum]
   Genes: CRAT

179. (reversible) (No1)
   CoA [endoplasmic reticulum] + tetradecenoylcarnitine(9) [endoplasmic reticulum] + 7.215e-06 prot_P43155 [extracellular] -> 5-tetradecenoyl-CoA [endoplasmic reticulum] + L-carnitine [endoplasmic reticulum]
   Genes: CRAT

180. (No1)
   (13Z)-octadecenoyl-CoA [endoplasmic reticulum] + L-carnitine [endoplasmic reticulum] + 7.215e-06 prot_P43155 [extracellular] -> CoA [endoplasmic reticulum] + octadecenoylcarnitine(5) [endoplasmic reticulum]
   Genes: CRAT

181. (reversible) (No1)
   CoA [endoplasmic reticulum] + octadecenoylcarnitine(5) [endoplasmic reticulum] + 7.215e-06 prot_P43155 [extracellular] -> (13Z)-octadecenoyl-CoA [endoplasmic reticulum] + L-carnitine [endoplasmic reticulum]
   Genes: CRAT

182. (No1)
   (7Z)-octadecenoyl-CoA [endoplasmic reticulum] + L-carnitine [endoplasmic reticulum] + 7.215e-06 prot_P43155 [extracellular] -> CoA [endoplasmic reticulum] + octadecenoylcarnitine(11) [endoplasmic reticulum]
   Genes: CRAT

183. (reversible) (No1)
   CoA [endoplasmic reticulum] + octadecenoylcarnitine(11) [endoplasmic reticulum] + 7.215e-06 prot_P43155 [extracellular] -> (7Z)-octadecenoyl-CoA [endoplasmic reticulum] + L-carnitine [endoplasmic reticulum]
   Genes: CRAT

184. (No1)
   9-eicosenoyl-CoA [endoplasmic reticulum] + L-carnitine [endoplasmic reticulum] + 7.215e-06 prot_P43155 [extracellular] -> CoA [endoplasmic reticulum] + eicosenoylcarnitine(11) [endoplasmic reticulum]
   Genes: CRAT

185. (reversible) (No1)
   CoA [endoplasmic reticulum] + eicosenoylcarnitine(11) [endoplasmic reticulum] + 7.215e-06 prot_P43155 [extracellular] -> 9-eicosenoyl-CoA [endoplasmic reticulum] + L-carnitine [endoplasmic reticulum]
   Genes: CRAT

186. (No1)
   (13Z)-eicosenoyl-CoA [endoplasmic reticulum] + L-carnitine [endoplasmic reticulum] + 7.215e-06 prot_P43155 [extracellular] -> CoA [endoplasmic reticulum] + eicosenoylcarnitine(7) [endoplasmic reticulum]
   Genes: CRAT

187. (reversible) (No1)
   CoA [endoplasmic reticulum] + eicosenoylcarnitine(7) [endoplasmic reticulum] + 7.215e-06 prot_P43155 [extracellular] -> (13Z)-eicosenoyl-CoA [endoplasmic reticulum] + L-carnitine [endoplasmic reticulum]
   Genes: CRAT

188. (No1)
   (8Z,11Z)-eicosadienoyl-CoA [endoplasmic reticulum] + L-carnitine [endoplasmic reticulum] + 7.215e-06 prot_P43155 [extracellular] -> (8Z,11Z)-eicosadienoylcarnitine [endoplasmic reticulum] + CoA [endoplasmic reticulum]
   Genes: CRAT

189. (reversible) (No1)
   (8Z,11Z)-eicosadienoylcarnitine [endoplasmic reticulum] + CoA [endoplasmic reticulum] + 7.215e-06 prot_P43155 [extracellular] -> (8Z,11Z)-eicosadienoyl-CoA [endoplasmic reticulum] + L-carnitine [endoplasmic reticulum]
   Genes: CRAT

190. (No1)
   (5Z,8Z,11Z)-eicosatrienoyl-CoA [endoplasmic reticulum] + L-carnitine [endoplasmic reticulum] + 7.215e-06 prot_P43155 [extracellular] -> (5Z,8Z,11Z)-eicosatrienoylcarnitine [endoplasmic reticulum] + CoA [endoplasmic reticulum]
   Genes: CRAT

191. (reversible) (No1)
   (5Z,8Z,11Z)-eicosatrienoylcarnitine [endoplasmic reticulum] + CoA [endoplasmic reticulum] + 7.215e-06 prot_P43155 [extracellular] -> (5Z,8Z,11Z)-eicosatrienoyl-CoA [endoplasmic reticulum] + L-carnitine [endoplasmic reticulum]
   Genes: CRAT

192. (No1)
   (13Z)-docosenoyl-CoA [endoplasmic reticulum] + L-carnitine [endoplasmic reticulum] + 7.215e-06 prot_P43155 [extracellular] -> CoA [endoplasmic reticulum] + docosenoylcarnitine [endoplasmic reticulum]
   Genes: CRAT

193. (reversible) (No1)
   CoA [endoplasmic reticulum] + docosenoylcarnitine [endoplasmic reticulum] + 7.215e-06 prot_P43155 [extracellular] -> (13Z)-docosenoyl-CoA [endoplasmic reticulum] + L-carnitine [endoplasmic reticulum]
   Genes: CRAT

194. (No1)
   (11Z)-docosenoyl-CoA [endoplasmic reticulum] + L-carnitine [endoplasmic reticulum] + 7.215e-06 prot_P43155 [extracellular] -> CoA [endoplasmic reticulum] + docosenoylcarnitine(11) [endoplasmic reticulum]
   Genes: CRAT

195. (reversible) (No1)
   CoA [endoplasmic reticulum] + docosenoylcarnitine(11) [endoplasmic reticulum] + 7.215e-06 prot_P43155 [extracellular] -> (11Z)-docosenoyl-CoA [endoplasmic reticulum] + L-carnitine [endoplasmic reticulum]
   Genes: CRAT

196. (No1)
   (6Z,9Z,12Z,15Z)-octadecatetraenoyl-CoA [endoplasmic reticulum] + L-carnitine [endoplasmic reticulum] + 7.215e-06 prot_P43155 [extracellular] -> (6Z,9Z,12Z,15Z)-octadecatetraenoylcarnitine [endoplasmic reticulum] + CoA [endoplasmic reticulum]
   Genes: CRAT

197. (reversible) (No1)
   (6Z,9Z,12Z,15Z)-octadecatetraenoylcarnitine [endoplasmic reticulum] + CoA [endoplasmic reticulum] + 7.215e-06 prot_P43155 [extracellular] -> (6Z,9Z,12Z,15Z)-octadecatetraenoyl-CoA [endoplasmic reticulum] + L-carnitine [endoplasmic reticulum]
   Genes: CRAT

198. (No1)
   (8Z,11Z,14Z,17Z)-eicosatetraenoyl-CoA [endoplasmic reticulum] + L-carnitine [endoplasmic reticulum] + 7.215e-06 prot_P43155 [extracellular] -> (8Z,11Z,14Z,17Z)-eicosatetraenoylcarnitine [endoplasmic reticulum] + CoA [endoplasmic reticulum]
   Genes: CRAT

199. (reversible) (No1)
   (8Z,11Z,14Z,17Z)-eicosatetraenoylcarnitine [endoplasmic reticulum] + CoA [endoplasmic reticulum] + 7.215e-06 prot_P43155 [extracellular] -> (8Z,11Z,14Z,17Z)-eicosatetraenoyl-CoA [endoplasmic reticulum] + L-carnitine [endoplasmic reticulum]
   Genes: CRAT

200. (No1)
   (5Z,8Z,11Z,14Z,17Z)-eicosapentaenoyl-CoA [endoplasmic reticulum] + L-carnitine [endoplasmic reticulum] + 7.215e-06 prot_P43155 [extracellular] -> (5Z,8Z,11Z,14Z,17Z)-eicosapentaenoylcarnitine [endoplasmic reticulum] + CoA [endoplasmic reticulum]
   Genes: CRAT

201. (reversible) (No1)
   (5Z,8Z,11Z,14Z,17Z)-eicosapentaenoylcarnitine [endoplasmic reticulum] + CoA [endoplasmic reticulum] + 7.215e-06 prot_P43155 [extracellular] -> (5Z,8Z,11Z,14Z,17Z)-eicosapentaenoyl-CoA [endoplasmic reticulum] + L-carnitine [endoplasmic reticulum]
   Genes: CRAT

202. (No1)
   (7Z,10Z,13Z,16Z,19Z)-docosapentaenoyl-CoA [endoplasmic reticulum] + L-carnitine [endoplasmic reticulum] + 7.215e-06 prot_P43155 [extracellular] -> (7Z,10Z,13Z,16Z,19Z)-docosapentaenoylcarnitine [endoplasmic reticulum] + CoA [endoplasmic reticulum]
   Genes: CRAT

203. (reversible) (No1)
   (7Z,10Z,13Z,16Z,19Z)-docosapentaenoylcarnitine [endoplasmic reticulum] + CoA [endoplasmic reticulum] + 7.215e-06 prot_P43155 [extracellular] -> (7Z,10Z,13Z,16Z,19Z)-docosapentaenoyl-CoA [endoplasmic reticulum] + L-carnitine [endoplasmic reticulum]
   Genes: CRAT

204. (No1)
   (4Z,7Z,10Z,13Z,16Z,19Z)-docosahexaenoyl-CoA [endoplasmic reticulum] + L-carnitine [endoplasmic reticulum] + 7.215e-06 prot_P43155 [extracellular] -> CoA [endoplasmic reticulum] + docosahexaenoylcarnitine [endoplasmic reticulum]
   Genes: CRAT

205. (reversible) (No1)
   CoA [endoplasmic reticulum] + docosahexaenoylcarnitine [endoplasmic reticulum] + 7.215e-06 prot_P43155 [extracellular] -> (4Z,7Z,10Z,13Z,16Z,19Z)-docosahexaenoyl-CoA [endoplasmic reticulum] + L-carnitine [endoplasmic reticulum]
   Genes: CRAT

206. (No1)
   (11Z,14Z,17Z)-eicosatrienoyl-CoA [endoplasmic reticulum] + L-carnitine [endoplasmic reticulum] + 7.215e-06 prot_P43155 [extracellular] -> (11Z,14Z,17Z)-eicosatrienoylcarnitine [endoplasmic reticulum] + CoA [endoplasmic reticulum]
   Genes: CRAT

207. (reversible) (No1)
   (11Z,14Z,17Z)-eicosatrienoylcarnitine [endoplasmic reticulum] + CoA [endoplasmic reticulum] + 7.215e-06 prot_P43155 [extracellular] -> (11Z,14Z,17Z)-eicosatrienoyl-CoA [endoplasmic reticulum] + L-carnitine [endoplasmic reticulum]
   Genes: CRAT

208. (No1)
   13,16,19-docosatrienoyl-CoA [endoplasmic reticulum] + L-carnitine [endoplasmic reticulum] + 7.215e-06 prot_P43155 [extracellular] -> 13,16,19-docosatrienoylcarnitine [endoplasmic reticulum] + CoA [endoplasmic reticulum]
   Genes: CRAT

209. (reversible) (No1)
   13,16,19-docosatrienoylcarnitine [endoplasmic reticulum] + CoA [endoplasmic reticulum] + 7.215e-06 prot_P43155 [extracellular] -> 13,16,19-docosatrienoyl-CoA [endoplasmic reticulum] + L-carnitine [endoplasmic reticulum]
   Genes: CRAT

210. (No1)
   10,13,16,19-docosatetraenoyl-CoA [endoplasmic reticulum] + L-carnitine [endoplasmic reticulum] + 7.215e-06 prot_P43155 [extracellular] -> 10,13,16,19-docosatetraenoylcarnitine [endoplasmic reticulum] + CoA [endoplasmic reticulum]
   Genes: CRAT

211. (reversible) (No1)
   10,13,16,19-docosatetraenoylcarnitine [endoplasmic reticulum] + CoA [endoplasmic reticulum] + 7.215e-06 prot_P43155 [extracellular] -> 10,13,16,19-docosatetraenoyl-CoA [endoplasmic reticulum] + L-carnitine [endoplasmic reticulum]
   Genes: CRAT

212. (No1)
   12,15,18,21-tetracosatetraenoyl-CoA [endoplasmic reticulum] + L-carnitine [endoplasmic reticulum] + 7.215e-06 prot_P43155 [extracellular] -> 12,15,18,21-tetracosatetraenoylcarnitine [endoplasmic reticulum] + CoA [endoplasmic reticulum]
   Genes: CRAT

213. (reversible) (No1)
   12,15,18,21-tetracosatetraenoylcarnitine [endoplasmic reticulum] + CoA [endoplasmic reticulum] + 7.215e-06 prot_P43155 [extracellular] -> 12,15,18,21-tetracosatetraenoyl-CoA [endoplasmic reticulum] + L-carnitine [endoplasmic reticulum]
   Genes: CRAT

214. (No1)
   (7Z,10Z,13Z,16Z)-docosatetraenoyl-CoA [endoplasmic reticulum] + L-carnitine [endoplasmic reticulum] + 7.215e-06 prot_P43155 [extracellular] -> CoA [endoplasmic reticulum] + ocosatetraenoylcarnitine [endoplasmic reticulum]
   Genes: CRAT

215. (reversible) (No1)
   CoA [endoplasmic reticulum] + ocosatetraenoylcarnitine [endoplasmic reticulum] + 7.215e-06 prot_P43155 [extracellular] -> (7Z,10Z,13Z,16Z)-docosatetraenoyl-CoA [endoplasmic reticulum] + L-carnitine [endoplasmic reticulum]
   Genes: CRAT

216. (No1)
   (4Z,7Z,10Z,13Z,16Z)-docosapentaenoyl-CoA [endoplasmic reticulum] + L-carnitine [endoplasmic reticulum] + 7.215e-06 prot_P43155 [extracellular] -> (4Z,7Z,10Z,13Z,16Z)-docosapentaenoylcarnitine [endoplasmic reticulum] + CoA [endoplasmic reticulum]
   Genes: CRAT

217. (reversible) (No1)
   (4Z,7Z,10Z,13Z,16Z)-docosapentaenoylcarnitine [endoplasmic reticulum] + CoA [endoplasmic reticulum] + 7.215e-06 prot_P43155 [extracellular] -> (4Z,7Z,10Z,13Z,16Z)-docosapentaenoyl-CoA [endoplasmic reticulum] + L-carnitine [endoplasmic reticulum]
   Genes: CRAT

218. (No1)
   (11Z,14Z)-eicosadienoyl-CoA [endoplasmic reticulum] + L-carnitine [endoplasmic reticulum] + 7.215e-06 prot_P43155 [extracellular] -> CoA [endoplasmic reticulum] + eicosadienoylcarnitine [endoplasmic reticulum]
   Genes: CRAT

219. (reversible) (No1)
   CoA [endoplasmic reticulum] + eicosadienoylcarnitine [endoplasmic reticulum] + 7.215e-06 prot_P43155 [extracellular] -> (11Z,14Z)-eicosadienoyl-CoA [endoplasmic reticulum] + L-carnitine [endoplasmic reticulum]
   Genes: CRAT

220. (No1)
   (13Z,16Z)-docosadienoyl-CoA [endoplasmic reticulum] + L-carnitine [endoplasmic reticulum] + 7.215e-06 prot_P43155 [extracellular] -> (13Z,16Z)-docosadienoylcarnitine [endoplasmic reticulum] + CoA [endoplasmic reticulum] + H+ [endoplasmic reticulum]
   Genes: CRAT

221. (reversible) (No1)
   (13Z,16Z)-docosadienoylcarnitine [endoplasmic reticulum] + CoA [endoplasmic reticulum] + H+ [endoplasmic reticulum] + 7.215e-06 prot_P43155 [extracellular] -> (13Z,16Z)-docosadienoyl-CoA [endoplasmic reticulum] + L-carnitine [endoplasmic reticulum]
   Genes: CRAT

222. (No1)
   10,13,16-docosatrienoyl-CoA [endoplasmic reticulum] + L-carnitine [endoplasmic reticulum] + 7.215e-06 prot_P43155 [extracellular] -> 10,13,16-docosatrienoylcarnitine [endoplasmic reticulum] + CoA [endoplasmic reticulum]
   Genes: CRAT

223. (reversible) (No1)
   10,13,16-docosatrienoylcarnitine [endoplasmic reticulum] + CoA [endoplasmic reticulum] + 7.215e-06 prot_P43155 [extracellular] -> 10,13,16-docosatrienoyl-CoA [endoplasmic reticulum] + L-carnitine [endoplasmic reticulum]
   Genes: CRAT

224. (No1)
   (15Z)-tetracosenoyl-CoA [endoplasmic reticulum] + L-carnitine [endoplasmic reticulum] + 7.215e-06 prot_P43155 [extracellular] -> (15Z)-tetracosenoylcarnitine [endoplasmic reticulum] + CoA [endoplasmic reticulum]
   Genes: CRAT

225. (reversible) (No1)
   (15Z)-tetracosenoylcarnitine [endoplasmic reticulum] + CoA [endoplasmic reticulum] + 7.215e-06 prot_P43155 [extracellular] -> (15Z)-tetracosenoyl-CoA [endoplasmic reticulum] + L-carnitine [endoplasmic reticulum]
   Genes: CRAT

226. (No1)
   (9Z,12Z,15Z,18Z,21Z)-tetracosapentaenoyl-CoA [endoplasmic reticulum] + L-carnitine [endoplasmic reticulum] + 7.215e-06 prot_P43155 [extracellular] -> (9Z,12Z,15Z,18Z,21Z)-tetracosapentaenoylcarnitine [endoplasmic reticulum] + CoA [endoplasmic reticulum]
   Genes: CRAT

227. (reversible) (No1)
   (9Z,12Z,15Z,18Z,21Z)-tetracosapentaenoylcarnitine [endoplasmic reticulum] + CoA [endoplasmic reticulum] + 7.215e-06 prot_P43155 [extracellular] -> (9Z,12Z,15Z,18Z,21Z)-tetracosapentaenoyl-CoA [endoplasmic reticulum] + L-carnitine [endoplasmic reticulum]
   Genes: CRAT

228. (No1)
   (9Z,12Z,15Z,18Z)-tetracosatetraenoyl-CoA [endoplasmic reticulum] + L-carnitine [endoplasmic reticulum] + 7.215e-06 prot_P43155 [extracellular] -> (9Z,12Z,15Z,18Z)-tetracosatetraenoylcarnitine [endoplasmic reticulum] + CoA [endoplasmic reticulum]
   Genes: CRAT

229. (reversible) (No1)
   (9Z,12Z,15Z,18Z)-tetracosatetraenoylcarnitine [endoplasmic reticulum] + CoA [endoplasmic reticulum] + 7.215e-06 prot_P43155 [extracellular] -> (9Z,12Z,15Z,18Z)-tetracosatetraenoyl-CoA [endoplasmic reticulum] + L-carnitine [endoplasmic reticulum]
   Genes: CRAT

230. (No1)
   (6Z,9Z,12Z,15Z,18Z)-tetracosapentaenoyl-CoA [endoplasmic reticulum] + L-carnitine [endoplasmic reticulum] + 7.215e-06 prot_P43155 [extracellular] -> (6Z,9Z,12Z,15Z,18Z)-tetracosapentaenoylcarnitine [endoplasmic reticulum] + CoA [endoplasmic reticulum]
   Genes: CRAT

231. (reversible) (No1)
   (6Z,9Z,12Z,15Z,18Z)-tetracosapentaenoylcarnitine [endoplasmic reticulum] + CoA [endoplasmic reticulum] + 7.215e-06 prot_P43155 [extracellular] -> (6Z,9Z,12Z,15Z,18Z)-tetracosapentaenoyl-CoA [endoplasmic reticulum] + L-carnitine [endoplasmic reticulum]
   Genes: CRAT

232. (No1)
   (6Z,9Z,12Z,15Z,18Z,21Z)-tetracosahexaenoyl-CoA [endoplasmic reticulum] + L-carnitine [endoplasmic reticulum] + 7.215e-06 prot_P43155 [extracellular] -> (6Z,9Z,12Z,15Z,18Z,21Z)-tetracosahexaenoylcarnitine [endoplasmic reticulum] + CoA [endoplasmic reticulum]
   Genes: CRAT

233. (reversible) (No1)
   (6Z,9Z,12Z,15Z,18Z,21Z)-tetracosahexaenoylcarnitine [endoplasmic reticulum] + CoA [endoplasmic reticulum] + 7.215e-06 prot_P43155 [extracellular] -> (6Z,9Z,12Z,15Z,18Z,21Z)-tetracosahexaenoyl-CoA [endoplasmic reticulum] + L-carnitine [endoplasmic reticulum]
   Genes: CRAT

234. (reversible) (No1)
   acetyl-CoA [endoplasmic reticulum] + L-carnitine [endoplasmic reticulum] + 7.215e-06 prot_P43155 [extracellular] -> CoA [endoplasmic reticulum] + O-acetylcarnitine [endoplasmic reticulum]
   Genes: CRAT

235. (No1)
   CoA [endoplasmic reticulum] + O-acetylcarnitine [endoplasmic reticulum] + 7.215e-06 prot_P43155 [extracellular] -> acetyl-CoA [endoplasmic reticulum] + L-carnitine [endoplasmic reticulum]
   Genes: CRAT

236. (reversible) (No1)
   L-carnitine [endoplasmic reticulum] + malonyl-CoA [endoplasmic reticulum] + 7.215e-06 prot_P43155 [extracellular] -> CoA [endoplasmic reticulum] + malonyl-carnitin [endoplasmic reticulum]
   Genes: CRAT

237. (No1)
   CoA [endoplasmic reticulum] + malonyl-carnitin [endoplasmic reticulum] + 7.215e-06 prot_P43155 [extracellular] -> L-carnitine [endoplasmic reticulum] + malonyl-CoA [endoplasmic reticulum]
   Genes: CRAT

238. (reversible) (No1)
   L-carnitine [endoplasmic reticulum] + tridecanoyl-CoA [endoplasmic reticulum] + 7.215e-06 prot_P43155 [extracellular] -> CoA [endoplasmic reticulum] + tridecanoylcarnitine [endoplasmic reticulum]
   Genes: CRAT

239. (No1)
   CoA [endoplasmic reticulum] + tridecanoylcarnitine [endoplasmic reticulum] + 7.215e-06 prot_P43155 [extracellular] -> L-carnitine [endoplasmic reticulum] + tridecanoyl-CoA [endoplasmic reticulum]
   Genes: CRAT

240. (reversible) (No1)
   L-carnitine [endoplasmic reticulum] + myristoyl-CoA [endoplasmic reticulum] + 7.215e-06 prot_P43155 [extracellular] -> CoA [endoplasmic reticulum] + tetradecanoylcarnitine [endoplasmic reticulum]
   Genes: CRAT

241. (No1)
   CoA [endoplasmic reticulum] + tetradecanoylcarnitine [endoplasmic reticulum] + 7.215e-06 prot_P43155 [extracellular] -> L-carnitine [endoplasmic reticulum] + myristoyl-CoA [endoplasmic reticulum]
   Genes: CRAT

242. (reversible) (No1)
   L-carnitine [endoplasmic reticulum] + pentadecanoyl-CoA [endoplasmic reticulum] + 7.215e-06 prot_P43155 [extracellular] -> CoA [endoplasmic reticulum] + pentadecanoylcarnitine [endoplasmic reticulum]
   Genes: CRAT

243. (No1)
   CoA [endoplasmic reticulum] + pentadecanoylcarnitine [endoplasmic reticulum] + 7.215e-06 prot_P43155 [extracellular] -> L-carnitine [endoplasmic reticulum] + pentadecanoyl-CoA [endoplasmic reticulum]
   Genes: CRAT

244. (reversible) (No1)
   L-carnitine [endoplasmic reticulum] + palmitoyl-CoA [endoplasmic reticulum] + 7.215e-06 prot_P43155 [extracellular] -> CoA [endoplasmic reticulum] + L-palmitoylcarnitine [endoplasmic reticulum]
   Genes: CRAT

245. (No1)
   CoA [endoplasmic reticulum] + L-palmitoylcarnitine [endoplasmic reticulum] + 7.215e-06 prot_P43155 [extracellular] -> L-carnitine [endoplasmic reticulum] + palmitoyl-CoA [endoplasmic reticulum]
   Genes: CRAT

246. (reversible) (No1)
   L-carnitine [endoplasmic reticulum] + palmitoleoyl-CoA [endoplasmic reticulum] + 7.215e-06 prot_P43155 [extracellular] -> CoA [endoplasmic reticulum] + palmitoleoyl-carnitine [endoplasmic reticulum]
   Genes: CRAT

247. (No1)
   CoA [endoplasmic reticulum] + palmitoleoyl-carnitine [endoplasmic reticulum] + 7.215e-06 prot_P43155 [extracellular] -> L-carnitine [endoplasmic reticulum] + palmitoleoyl-CoA [endoplasmic reticulum]
   Genes: CRAT

248. (reversible) (No1)
   L-carnitine [endoplasmic reticulum] + stearoyl-CoA [endoplasmic reticulum] + 7.215e-06 prot_P43155 [extracellular] -> CoA [endoplasmic reticulum] + stearoylcarnitine [endoplasmic reticulum]
   Genes: CRAT

249. (No1)
   CoA [endoplasmic reticulum] + stearoylcarnitine [endoplasmic reticulum] + 7.215e-06 prot_P43155 [extracellular] -> L-carnitine [endoplasmic reticulum] + stearoyl-CoA [endoplasmic reticulum]
   Genes: CRAT

250. (reversible) (No1)
   cis-vaccenoyl-CoA [endoplasmic reticulum] + L-carnitine [endoplasmic reticulum] + 7.215e-06 prot_P43155 [extracellular] -> CoA [endoplasmic reticulum] + octadecenoylcarnitine(7) [endoplasmic reticulum]
   Genes: CRAT

251. (No1)
   CoA [endoplasmic reticulum] + octadecenoylcarnitine(7) [endoplasmic reticulum] + 7.215e-06 prot_P43155 [extracellular] -> cis-vaccenoyl-CoA [endoplasmic reticulum] + L-carnitine [endoplasmic reticulum]
   Genes: CRAT

252. (reversible) (No1)
   L-carnitine [endoplasmic reticulum] + oleoyl-CoA [endoplasmic reticulum] + 7.215e-06 prot_P43155 [extracellular] -> CoA [endoplasmic reticulum] + L-oleoylcarnitine [endoplasmic reticulum]
   Genes: CRAT

253. (No1)
   CoA [endoplasmic reticulum] + L-oleoylcarnitine [endoplasmic reticulum] + 7.215e-06 prot_P43155 [extracellular] -> L-carnitine [endoplasmic reticulum] + oleoyl-CoA [endoplasmic reticulum]
   Genes: CRAT

254. (reversible) (No1)
   L-carnitine [endoplasmic reticulum] + nonadecanoyl-CoA [endoplasmic reticulum] + 7.215e-06 prot_P43155 [extracellular] -> CoA [endoplasmic reticulum] + nonadecanoylcarnitine [endoplasmic reticulum]
   Genes: CRAT

255. (No1)
   CoA [endoplasmic reticulum] + nonadecanoylcarnitine [endoplasmic reticulum] + 7.215e-06 prot_P43155 [extracellular] -> L-carnitine [endoplasmic reticulum] + nonadecanoyl-CoA [endoplasmic reticulum]
   Genes: CRAT

256. (reversible) (No1)
   heneicosanoyl-CoA [endoplasmic reticulum] + L-carnitine [endoplasmic reticulum] + 7.215e-06 prot_P43155 [extracellular] -> CoA [endoplasmic reticulum] + heneicosanoylcarnitine [endoplasmic reticulum]
   Genes: CRAT

257. (No1)
   CoA [endoplasmic reticulum] + heneicosanoylcarnitine [endoplasmic reticulum] + 7.215e-06 prot_P43155 [extracellular] -> heneicosanoyl-CoA [endoplasmic reticulum] + L-carnitine [endoplasmic reticulum]
   Genes: CRAT

258. (reversible) (No1)
   docosanoyl-CoA [endoplasmic reticulum] + L-carnitine [endoplasmic reticulum] + 7.215e-06 prot_P43155 [extracellular] -> CoA [endoplasmic reticulum] + docosanoylcarnitine [endoplasmic reticulum]
   Genes: CRAT

259. (No1)
   CoA [endoplasmic reticulum] + docosanoylcarnitine [endoplasmic reticulum] + 7.215e-06 prot_P43155 [extracellular] -> docosanoyl-CoA [endoplasmic reticulum] + L-carnitine [endoplasmic reticulum]
   Genes: CRAT

260. (reversible) (No1)
   L-carnitine [endoplasmic reticulum] + linolenoyl-CoA [endoplasmic reticulum] + 7.215e-06 prot_P43155 [extracellular] -> CoA [endoplasmic reticulum] + octadecatrienoylcarnitine [endoplasmic reticulum]
   Genes: CRAT

261. (No1)
   CoA [endoplasmic reticulum] + octadecatrienoylcarnitine [endoplasmic reticulum] + 7.215e-06 prot_P43155 [extracellular] -> L-carnitine [endoplasmic reticulum] + linolenoyl-CoA [endoplasmic reticulum]
   Genes: CRAT

262. (reversible) (No1)
   L-carnitine [endoplasmic reticulum] + linoleoyl-CoA [endoplasmic reticulum] + 7.215e-06 prot_P43155 [extracellular] -> CoA [endoplasmic reticulum] + linoleic-carnitine [endoplasmic reticulum]
   Genes: CRAT

263. (No1)
   CoA [endoplasmic reticulum] + linoleic-carnitine [endoplasmic reticulum] + 7.215e-06 prot_P43155 [extracellular] -> L-carnitine [endoplasmic reticulum] + linoleoyl-CoA [endoplasmic reticulum]
   Genes: CRAT

264. (reversible) (No1)
   gamma-linolenoyl-CoA [endoplasmic reticulum] + L-carnitine [endoplasmic reticulum] + 7.215e-06 prot_P43155 [extracellular] -> CoA [endoplasmic reticulum] + gamma-linolenoylcarnitine [endoplasmic reticulum]
   Genes: CRAT

265. (No1)
   CoA [endoplasmic reticulum] + gamma-linolenoylcarnitine [endoplasmic reticulum] + 7.215e-06 prot_P43155 [extracellular] -> gamma-linolenoyl-CoA [endoplasmic reticulum] + L-carnitine [endoplasmic reticulum]
   Genes: CRAT

266. (reversible) (No1)
   dihomo-gamma-linolenoyl-CoA [endoplasmic reticulum] + L-carnitine [endoplasmic reticulum] + 7.215e-06 prot_P43155 [extracellular] -> CoA [endoplasmic reticulum] + eicosatrienoylcarnitine [endoplasmic reticulum]
   Genes: CRAT

267. (No1)
   CoA [endoplasmic reticulum] + eicosatrienoylcarnitine [endoplasmic reticulum] + 7.215e-06 prot_P43155 [extracellular] -> dihomo-gamma-linolenoyl-CoA [endoplasmic reticulum] + L-carnitine [endoplasmic reticulum]
   Genes: CRAT

268. (reversible) (No1)
   arachidonyl-CoA [endoplasmic reticulum] + L-carnitine [endoplasmic reticulum] + 7.215e-06 prot_P43155 [extracellular] -> arachidonyl-carnitine [endoplasmic reticulum] + CoA [endoplasmic reticulum]
   Genes: CRAT

269. (No1)
   arachidonyl-carnitine [endoplasmic reticulum] + CoA [endoplasmic reticulum] + 7.215e-06 prot_P43155 [extracellular] -> arachidonyl-CoA [endoplasmic reticulum] + L-carnitine [endoplasmic reticulum]
   Genes: CRAT

270. (reversible) (No1)
   L-carnitine [endoplasmic reticulum] + tricosanoyl-CoA [endoplasmic reticulum] + 7.215e-06 prot_P43155 [extracellular] -> CoA [endoplasmic reticulum] + tricosanoylcarnitine [endoplasmic reticulum]
   Genes: CRAT

271. (No1)
   CoA [endoplasmic reticulum] + tricosanoylcarnitine [endoplasmic reticulum] + 7.215e-06 prot_P43155 [extracellular] -> L-carnitine [endoplasmic reticulum] + tricosanoyl-CoA [endoplasmic reticulum]
   Genes: CRAT

272. (reversible) (No1)
   L-carnitine [endoplasmic reticulum] + tetracosanoyl-CoA [endoplasmic reticulum] + 7.215e-06 prot_P43155 [extracellular] -> CoA [endoplasmic reticulum] + tetracosanoylcarnitine [endoplasmic reticulum]
   Genes: CRAT

273. (No1)
   CoA [endoplasmic reticulum] + tetracosanoylcarnitine [endoplasmic reticulum] + 7.215e-06 prot_P43155 [extracellular] -> L-carnitine [endoplasmic reticulum] + tetracosanoyl-CoA [endoplasmic reticulum]
   Genes: CRAT

274. (reversible) (No1)
   hexacosanoyl-CoA [endoplasmic reticulum] + L-carnitine [endoplasmic reticulum] + 7.215e-06 prot_P43155 [extracellular] -> CoA [endoplasmic reticulum] + hexacosanoylcarnitine [endoplasmic reticulum]
   Genes: CRAT

275. (No1)
   CoA [endoplasmic reticulum] + hexacosanoylcarnitine [endoplasmic reticulum] + 7.215e-06 prot_P43155 [extracellular] -> hexacosanoyl-CoA [endoplasmic reticulum] + L-carnitine [endoplasmic reticulum]
   Genes: CRAT

276. (reversible) (arm)
   L-carnitine + tricosanoyl-CoA -> pmet_HMR_2906_REV  (cytosol)
   Genes: CPT1A or CPT1C or CPT1B

277. (reversible) (No1)
   0.0057438 prot_P50416 [extracellular] + pmet_HMR_2906_REV [cytosol] -> CoA [cytosol] + tricosanoylcarnitine [cytosol]
   Genes: CPT1A

278. (arm)
   CoA + tricosanoylcarnitine -> pmet_HMR_2906  (cytosol)
   Genes: CPT1A or CPT1C or CPT1B

279. (No1)
   0.0057438 prot_P50416 [extracellular] + pmet_HMR_2906 [cytosol] -> L-carnitine [cytosol] + tricosanoyl-CoA [cytosol]
   Genes: CPT1A

280. (reversible) (arm)
   L-carnitine + tetracosanoyl-CoA -> pmet_HMR_2909_REV  (cytosol)
   Genes: CPT1A or CPT1C or CPT1B

281. (reversible) (No1)
   0.0057438 prot_P50416 [extracellular] + pmet_HMR_2909_REV [cytosol] -> CoA [cytosol] + tetracosanoylcarnitine [cytosol]
   Genes: CPT1A

282. (arm)
   CoA + tetracosanoylcarnitine -> pmet_HMR_2909  (cytosol)
   Genes: CPT1A or CPT1C or CPT1B

283. (No1)
   0.0057438 prot_P50416 [extracellular] + pmet_HMR_2909 [cytosol] -> L-carnitine [cytosol] + tetracosanoyl-CoA [cytosol]
   Genes: CPT1A

284. (reversible) (arm)
   hexacosenoyl-CoA + L-carnitine -> pmet_HMR_2918_REV  (cytosol)
   Genes: CPT1A or CPT1C or CPT1B

285. (reversible) (No1)
   0.0057438 prot_P50416 [extracellular] + pmet_HMR_2918_REV [cytosol] -> CoA [cytosol] + hexacosenoylcarnitine [cytosol]
   Genes: CPT1A

286. (arm)
   CoA + hexacosenoylcarnitine -> pmet_HMR_2918  (cytosol)
   Genes: CPT1A or CPT1C or CPT1B

287. (No1)
   0.0057438 prot_P50416 [extracellular] + pmet_HMR_2918 [cytosol] -> hexacosenoyl-CoA [cytosol] + L-carnitine [cytosol]
   Genes: CPT1A

288. (No2)
   0.0057438 prot_Q8TCG5 [extracellular] + pmet_HMR_2918 [cytosol] -> hexacosenoyl-CoA [cytosol] + L-carnitine [cytosol]
   Genes: CPT1C

289. (No3)
   0.0057438 prot_Q92523 [extracellular] + pmet_HMR_2918 [cytosol] -> hexacosenoyl-CoA [cytosol] + L-carnitine [cytosol]
   Genes: CPT1B

290. (reversible) (No2)
   0.0057438 prot_Q8TCG5 [extracellular] + pmet_HMR_2918_REV [cytosol] -> CoA [cytosol] + hexacosenoylcarnitine [cytosol]
   Genes: CPT1C

291. (reversible) (No3)
   0.0057438 prot_Q92523 [extracellular] + pmet_HMR_2918_REV [cytosol] -> CoA [cytosol] + hexacosenoylcarnitine [cytosol]
   Genes: CPT1B

292. (No2)
   0.0057438 prot_Q8TCG5 [extracellular] + pmet_HMR_2909 [cytosol] -> L-carnitine [cytosol] + tetracosanoyl-CoA [cytosol]
   Genes: CPT1C

293. (No3)
   0.0057438 prot_Q92523 [extracellular] + pmet_HMR_2909 [cytosol] -> L-carnitine [cytosol] + tetracosanoyl-CoA [cytosol]
   Genes: CPT1B

294. (reversible) (No2)
   0.0057438 prot_Q8TCG5 [extracellular] + pmet_HMR_2909_REV [cytosol] -> CoA [cytosol] + tetracosanoylcarnitine [cytosol]
   Genes: CPT1C

295. (reversible) (No3)
   0.0057438 prot_Q92523 [extracellular] + pmet_HMR_2909_REV [cytosol] -> CoA [cytosol] + tetracosanoylcarnitine [cytosol]
   Genes: CPT1B

296. (No2)
   0.0057438 prot_Q8TCG5 [extracellular] + pmet_HMR_2906 [cytosol] -> L-carnitine [cytosol] + tricosanoyl-CoA [cytosol]
   Genes: CPT1C

297. (No3)
   0.0057438 prot_Q92523 [extracellular] + pmet_HMR_2906 [cytosol] -> L-carnitine [cytosol] + tricosanoyl-CoA [cytosol]
   Genes: CPT1B

298. (reversible) (No2)
   0.0057438 prot_Q8TCG5 [extracellular] + pmet_HMR_2906_REV [cytosol] -> CoA [cytosol] + tricosanoylcarnitine [cytosol]
   Genes: CPT1C

299. (reversible) (No3)
   0.0057438 prot_Q92523 [extracellular] + pmet_HMR_2906_REV [cytosol] -> CoA [cytosol] + tricosanoylcarnitine [cytosol]
   Genes: CPT1B

300. (No2)
   0.0057438 prot_Q8TCG5 [extracellular] + pmet_HMR_2915 [cytosol] -> hexacosanoyl-CoA [cytosol] + L-carnitine [cytosol]
   Genes: CPT1C

301. (No3)
   0.0057438 prot_Q92523 [extracellular] + pmet_HMR_2915 [cytosol] -> hexacosanoyl-CoA [cytosol] + L-carnitine [cytosol]
   Genes: CPT1B

302. (reversible) (No2)
   0.0057438 prot_Q8TCG5 [extracellular] + pmet_HMR_2930_REV [cytosol] -> (6Z,9Z,12Z,15Z,18Z,21Z)-tetracosahexaenoyl-CoA [cytosol] + L-carnitine [cytosol]
   Genes: CPT1C

303. (reversible) (No3)
   0.0057438 prot_Q92523 [extracellular] + pmet_HMR_2930_REV [cytosol] -> (6Z,9Z,12Z,15Z,18Z,21Z)-tetracosahexaenoyl-CoA [cytosol] + L-carnitine [cytosol]
   Genes: CPT1B

304. (reversible) (No2)
   0.0057438 prot_Q8TCG5 [extracellular] + pmet_HMR_2927_REV [cytosol] -> (6Z,9Z,12Z,15Z,18Z)-tetracosapentaenoyl-CoA [cytosol] + L-carnitine [cytosol]
   Genes: CPT1C

305. (reversible) (No3)
   0.0057438 prot_Q92523 [extracellular] + pmet_HMR_2927_REV [cytosol] -> (6Z,9Z,12Z,15Z,18Z)-tetracosapentaenoyl-CoA [cytosol] + L-carnitine [cytosol]
   Genes: CPT1B

306. (reversible) (No2)
   0.0057438 prot_Q8TCG5 [extracellular] + pmet_HMR_2924_REV [cytosol] -> (9Z,12Z,15Z,18Z)-tetracosatetraenoyl-CoA [cytosol] + L-carnitine [cytosol]
   Genes: CPT1C

307. (reversible) (No3)
   0.0057438 prot_Q92523 [extracellular] + pmet_HMR_2924_REV [cytosol] -> (9Z,12Z,15Z,18Z)-tetracosatetraenoyl-CoA [cytosol] + L-carnitine [cytosol]
   Genes: CPT1B

308. (reversible) (No2)
   0.0057438 prot_Q8TCG5 [extracellular] + pmet_HMR_2921_REV [cytosol] -> (9Z,12Z,15Z,18Z,21Z)-tetracosapentaenoyl-CoA [cytosol] + L-carnitine [cytosol]
   Genes: CPT1C

309. (reversible) (No3)
   0.0057438 prot_Q92523 [extracellular] + pmet_HMR_2921_REV [cytosol] -> (9Z,12Z,15Z,18Z,21Z)-tetracosapentaenoyl-CoA [cytosol] + L-carnitine [cytosol]
   Genes: CPT1B

310. (reversible) (No2)
   0.0057438 prot_Q8TCG5 [extracellular] + pmet_HMR_2912_REV [cytosol] -> (15Z)-tetracosenoyl-CoA [cytosol] + L-carnitine [cytosol]
   Genes: CPT1C

311. (reversible) (No3)
   0.0057438 prot_Q92523 [extracellular] + pmet_HMR_2912_REV [cytosol] -> (15Z)-tetracosenoyl-CoA [cytosol] + L-carnitine [cytosol]
   Genes: CPT1B